One subsystem of lane122s000537_shovill (franciscozorrilla/soil_auxo), a genome-scale metabolic model of an organism or community that the file does not name: 7 reactions and 9 genes.
The model file names no subsystems; reactions are grouped by the subsystem or pathway that their identifiers have in BiGG, VMH, KEGG or MetaCyc, so a group may be only a fragment of its pathway.

- H2O + L-Histidinol phosphate => L-Histidinol + Phosphate in the cytosol. Histidinol-phosphatase (EC 3.1.3.15), encoded by contig00007_18 or contig00011_164.
- H2O + L-Histidinol + 2 NAD+ => 3 H+ + L-Histidine + 2 NADH in the cytosol. Histidinol dehydrogenase (EC 1.1.1.23), encoded by contig00007_12.
- 1-(5-Phosphoribosyl)-5-[(5-phosphoribosylamino)methylideneamino]imidazole-4-carboxamide <=> 5-[(5-phospho-1-deoxyribulos-1-ylamino)methylideneamino]-1-(5-phosphoribosyl)imidazole-4-carboxamide in the cytosol. 1-(5-phosphoribosyl)-5-[(5-phosphoribosylamino)methylideneamino)imidazole-4-carboxamide isomerase (EC 5.3.1.16), encoded by contig00007_15.
- L-Glutamine + 5-[(5-phospho-1-deoxyribulos-1-ylamino)methylideneamino]-1-(5-phosphoribosyl)imidazole-4-carboxamide => 5-Amino-1-(5-Phospho-D-ribosyl)imidazole-4-carboxamide + D-erythro-1-(Imidazol-4-yl)glycerol 3-phosphate + L-Glutamate + H+ in the cytosol. Imidazole-glycerol-3-phosphate synthase (EC 2.4.2.-, 4.1.3.-), encoded by contig00007_16.
- ATP + Alpha-D-Ribose 5-phosphate <=> AMP + H+ + 5-Phospho-alpha-D-ribose 1-diphosphate in the cytosol. Phosphoribosylpyrophosphate synthetase (EC 2.7.6.1), encoded by contig00007_19 or contig00019_27.
- ATP + 5-Phospho-alpha-D-ribose 1-diphosphate => Diphosphate + 1-(5-Phosphoribosyl)-ATP in the cytosol. ATP phosphoribosyltransferase (EC 2.4.2.17), encoded by contig00007_11.
- H2O + 1-(5-Phosphoribosyl)-ATP => H+ + Diphosphate + 1-(5-Phosphoribosyl)-AMP in the cytosol. Phosphoribosyl-ATP pyrophosphatase (EC 3.6.1.31), encoded by contig00007_17.

Genes: contig00007_11, contig00007_12, contig00007_18, contig00011_164, contig00007_16, contig00007_17, contig00007_15, contig00007_19, contig00019_27

Subsystem: Histidine metabolism